Urea cycle in Escherichia coli O157 H7 str EC4042
Subsystem of AGORA2 Escherichia coli O157 H7 str EC4042, a genome-scale metabolic model of Escherichia coli O157 H7 str EC4042, version 2.01. It holds 7 reactions and 9 genes.

1. N-acetylglutamate synthase, EC 2.3.1.1
   Acetyl-CoA + L-glutamate -> N-acetyl-L-glutamate(2-) + CoA + H+  (cytosol)
   Genes: 444449.5.2179_1.peg
   MetaNetX MNXR30582

2. Acetylornithine deacetylase, reversible, EC 3.5.1.14, 3.5.1.16
   N(2)-acetyl-L-ornithine + H2O <-> Acetate + Ornithine  (cytosol)
   Genes: 444449.5.177.peg or 444449.5.2014.peg or 444449.5.2734.peg or 444449.5.689_10.peg
   MetaNetX MNXR30607

3. ornithine carbamoyltransferase, EC 2.1.3.3
   Carbamoyl phosphate + Ornithine <-> L-citrulline + H+ + phosphate  (cytosol)
   Genes: 444449.5.3775_21.peg
   MetaNetX MNXR51003

4. Ornithine Decarboxylase, EC 4.1.1.17
   H+ + Ornithine -> CO2 + Putrescine  (cytosol)
   Genes: ECH74042_RS00680
   Rhea 22967; KEGG R00670; MetaNetX MNXR102209

5. Spermidine Synthase, EC 2.5.1.16
   S-Adenosylmethioninamine + Putrescine -> 5-Methylthioadenosine + H+ + Spermidine  (cytosol)
   Genes: ECH74042_RS07130
   KEGG R01920; MetaNetX MNXR95860

6. N-acetyl-g-glutamyl-phosphate reductase, EC 1.2.1.38
   2-acetamido-5-oxopentanoate + NADP+ + phosphate <-> N-acetyl-L-gamma-glutamyl phosphate(3-) + H+ + NADPH  (cytosol)
   Genes: 444449.5.3450.peg
   MetaNetX MNXR571

7. L-Glutamate 5-Semialdehyde Dehydratase (Spontaneous)
   L-Glutamate 5-semialdehyde -> 1-Pyrroline-5-carboxylate + H2O + H+  (cytosol)
   Rhea 28237; KEGG R03314; MetaNetX MNXR99897

Genes: 444449.5.2179_1.peg, 444449.5.177.peg, 444449.5.2014.peg, 444449.5.2734.peg, 444449.5.689_10.peg, 444449.5.3450.peg, 444449.5.3775_21.peg, ECH74042_RS00680, ECH74042_RS07130